1-Acyl-sn-glycero-3-phosphoglycerol (N-C16:0) metabolism (SMP0677356)

Organism: Pseudomonas aeruginosa (strain PA7)
Category: Metabolite Pathway / Metabolic
Propagated by homology from SMP0653502

Summary
The metabolism of 1-Acyl-sn-glycero-3-phosphoethanolamine compounds represents a tightly coordinated sequence of biosynthetic and degradative processes that connect lipid metabolism with central carbon pathways such as glycolysis. The pathway typically begins with the formation of glycerol 3-phosphate, generated through the NADPH-dependent reduction of dihydroxyacetone phosphate (DHAP) by glycerol-3-phosphate dehydrogenase, linking the lipid pathway to glycolytic intermediates. This glycerol 3-phosphate then serves as a foundational scaffold for phospholipid biosynthesis. In the first acylation step, glycerol-3-phosphate acyltransferase transfers an acyl group from a corresponding acyl-CoA (such as lauroyl-, myristoyl-, or palmitoyl-CoA) to the sn-1 position, producing a lysophosphatidic acid (LysoPA) species. A second acyl chain, typically unsaturated, is added at the sn-2 position by 1-acylglycerol-3-phosphate O-acyltransferase, forming a fully acylated phosphatidic acid (PA). This PA is then activated by CDP-diglyceride synthetase using cytidine triphosphate (CTP) to yield CDP-diacylglycerol (CDP-DG), a key intermediate in the biosynthesis of phospholipids. Through the action of phosphatidylserine synthase, L-serine is incorporated to form phosphatidylserine (PS), which is subsequently decarboxylated by phosphatidylserine decarboxylase to produce phosphatidylethanolamine (PE). This PE can then undergo N-acylation of its ethanolamine headgroup, catalyzed by phospholipase A1, which transfers an additional acyl group (often saturated) from an acyl-CoA to form 1-Acyl-sn-glycero-3-phosphoethanolamine (N-acyl-PE). At this point, the N-acyl-PE molecule may function as a membrane-associated signaling or structural lipid. However, it can also be routed back into central metabolism. Glycerophosphoryl diester phosphodiesterase hydrolyzes the compound to yield 1-acyl-sn-glycerol 3-phosphate, ethanolamine, and a proton. The liberated ethanolamine is further catabolized by ethanolamine ammonia-lyase, which converts it into acetaldehyde and ammonia. Acetaldehyde is then oxidized by acetaldehyde dehydrogenase in the presence of NAD⁺ and Coenzyme A to form acetyl-CoA, a core metabolic intermediate that feeds directly into the TCA cycle or glycolysis via the acetyl-CoA.